Streptomycin biosynthesis in an organism or community that the file does not name
Subsystem of unknown_taxon_SEED_model (freiburgermsu/CommScores), a genome-scale metabolic model of an organism or community that the file does not name. It holds 7 reactions and 24 genes.
The model file names no subsystems; reactions are grouped by the subsystem or pathway that their identifiers have in BiGG, VMH, KEGG or MetaCyc, so a group may be only a fragment of its pathway.

1. dTTP:alpha-D-glucose-1-phosphate thymidylyltransferase, EC 2.7.7.24
   Glucose-1-phosphate + TTP => PPi + dTDPglucose  (cytosol)
   Genes: PR2_S17_assembly.RAST.CDS.3512 or PR2_S17_assembly.RAST.CDS.3512_mRNA

2. dTDPglucose 4,6-hydro-lyase, EC 4.2.1.46
   dTDPglucose => H2O + dTDP-4-oxo-6-deoxy-D-glucose  (cytosol)
   Genes: PR2_S17_assembly.RAST.CDS.3513 or PR2_S17_assembly.RAST.CDS.3513_mRNA

3. dTDP-4-dehydro-6-deoxy-D-glucose 3,5-epimerase, EC 5.1.3.13
   dTDP-4-oxo-6-deoxy-D-glucose <=> dTDP-4-oxo-L-rhamnose  (cytosol)
   Genes: PR2_S17_assembly.RAST.CDS.3511 or PR2_S17_assembly.RAST.CDS.3511_mRNA or PR2_S17_assembly.RAST.CDS.4083 or PR2_S17_assembly.RAST.CDS.4083_mRNA

4. dTDP-6-deoxy-L-mannose:NADP+ 4-oxidoreductase, EC 1.1.1.133
   NADP + dTDP-rhamnose <=> NADPH + H+ + dTDP-4-oxo-L-rhamnose  (cytosol)
   Genes: PR2_S17_assembly.RAST.CDS.3510 or PR2_S17_assembly.RAST.CDS.3510_mRNA or PR2_S17_assembly.RAST.CDS.4884 or PR2_S17_assembly.RAST.CDS.4884_mRNA

5. 1D myo Inositol 3 phosphate phosphohydrolase, EC 3.1.3.25
   H2O + Inositol 3-phosphate => Phosphate + L-Inositol  (cytosol)
   Genes: PR2_S17_assembly.RAST.CDS.3162 or PR2_S17_assembly.RAST.CDS.3162_mRNA

6. myo-Inositol:NAD+ 2-oxidoreductase, EC 1.1.1.18
   NAD + L-Inositol <=> NADH + H+ + 2-Inosose  (cytosol)
   Genes: (PR2_S17_assembly.RAST.CDS.1848 or PR2_S17_assembly.RAST.CDS.1848_mRNA or PR2_S17_assembly.RAST.CDS.1872 or PR2_S17_assembly.RAST.CDS.1872_mRNA or PR2_S17_assembly.RAST.CDS.299 or PR2_S17_assembly.RAST.CDS.299_mRNA) or (PR2_S17_assembly.RAST.CDS.1874 or PR2_S17_assembly.RAST.CDS.1874_mRNA)

7. ATP:D-glucose 6-phosphotransferase, EC 2.7.1.1, 2.7.1.2
   ATP + D-Glucose <=> ADP + H+ + D-glucose-6-phosphate  (cytosol)
   Genes: PR2_S17_assembly.RAST.CDS.4381 or PR2_S17_assembly.RAST.CDS.4381_mRNA

Genes: PR2_S17_assembly.RAST.CDS.3511, PR2_S17_assembly.RAST.CDS.3511_mRNA, PR2_S17_assembly.RAST.CDS.4083, PR2_S17_assembly.RAST.CDS.4083_mRNA, PR2_S17_assembly.RAST.CDS.3513, PR2_S17_assembly.RAST.CDS.3513_mRNA, PR2_S17_assembly.RAST.CDS.1848, PR2_S17_assembly.RAST.CDS.1848_mRNA, PR2_S17_assembly.RAST.CDS.1872, PR2_S17_assembly.RAST.CDS.1872_mRNA, PR2_S17_assembly.RAST.CDS.299, PR2_S17_assembly.RAST.CDS.299_mRNA, PR2_S17_assembly.RAST.CDS.1874, PR2_S17_assembly.RAST.CDS.1874_mRNA, PR2_S17_assembly.RAST.CDS.3512, PR2_S17_assembly.RAST.CDS.3512_mRNA, PR2_S17_assembly.RAST.CDS.3162, PR2_S17_assembly.RAST.CDS.3162_mRNA, PR2_S17_assembly.RAST.CDS.4381, PR2_S17_assembly.RAST.CDS.4381_mRNA, PR2_S17_assembly.RAST.CDS.3510, PR2_S17_assembly.RAST.CDS.3510_mRNA, PR2_S17_assembly.RAST.CDS.4884, PR2_S17_assembly.RAST.CDS.4884_mRNA